A KEGG organism pathway
Organism: Allosphingosinicella flava (Prokaryotes > Bacteria > Alphaproteobacteria > Allosphingosinicella) (part 1 of 6)
Genes are placed on KEGG's reference pathway by orthology. The organism may not use every step.

## Reaction sequence 1
(1) Acetyl-[acyl-carrier protein] + Malonyl-[acyl-carrier protein] <=> Acetoacetyl-[acp]. Acetyl-[acyl-carrier protein] + Malonyl-[acyl-carrier protein] <=> Acetoacetyl-[acp] + CO2 + Acyl-carrier protein (R04355, EC 2.3.1.179). Catalysed by 3-oxoacyl-[acyl-carrier-protein] synthase II: fabF (IC614_04995).
(2) Acetoacetyl-[acp] <=> (3R)-3-Hydroxybutanoyl-[acyl-carrier protein]. (3R)-3-Hydroxybutanoyl-[acyl-carrier protein] + NADP+ <=> Acetoacetyl-[acp] + NADPH + H+ (R04533, EC 1.1.1.100). Catalysed by 3-oxoacyl-[acyl-carrier protein] reductase: fabG (IC614_05005).
(3) (3R)-3-Hydroxybutanoyl-[acyl-carrier protein] <=> But-2-enoyl-[acyl-carrier protein]. (3R)-3-Hydroxybutanoyl-[acyl-carrier protein] <=> But-2-enoyl-[acyl-carrier protein] + H2O (R04428, EC 4.2.1.59). Catalysed by 3-hydroxyacyl-[acyl-carrier-protein] dehydratase: fabZ (IC614_03745).
(4) But-2-enoyl-[acyl-carrier protein] <=> Butyryl-[acp]. Butyryl-[acp] + NAD+ <=> But-2-enoyl-[acyl-carrier protein] + NADH + H+ (R04429, EC 1.3.1.9). Catalysed by enoyl-[acyl-carrier protein] reductase I: fabI (IC614_10900); enoyl-[acyl-carrier protein] reductase II: IC614_11630. Alternatively: Butyryl-[acp] + NADP+ <=> But-2-enoyl-[acyl-carrier protein] + NADPH + H+ (R04430, EC 1.3.1.10). Catalysed by enoyl-[acyl-carrier protein] reductase I: fabI.
(5) Butyryl-[acp] + Malonyl-[acyl-carrier protein] <=> 3-Oxohexanoyl-[acp]. Butyryl-[acp] + Malonyl-[acyl-carrier protein] <=> 3-Oxohexanoyl-[acp] + CO2 + Acyl-carrier protein (R04952, EC 2.3.1.179). Catalysed by 3-oxoacyl-[acyl-carrier-protein] synthase II: fabF.
(6) 3-Oxohexanoyl-[acp] <=> (3R)-3-Hydroxyhexanoyl-[acyl-carrier protein]. (3R)-3-Hydroxyhexanoyl-[acyl-carrier protein] + NADP+ <=> 3-Oxohexanoyl-[acp] + NADPH + H+ (R04953, EC 1.1.1.100). Catalysed by 3-oxoacyl-[acyl-carrier protein] reductase: fabG.
(7) (3R)-3-Hydroxyhexanoyl-[acyl-carrier protein] <=> trans-Hex-2-enoyl-[acp]. (3R)-3-Hydroxyhexanoyl-[acyl-carrier protein] <=> trans-Hex-2-enoyl-[acp] + H2O (R04954, EC 4.2.1.59). Catalysed by 3-hydroxyacyl-[acyl-carrier-protein] dehydratase: fabZ.
(8) trans-Hex-2-enoyl-[acp] <=> Hexanoyl-[acp]. Hexanoyl-[acp] + NAD+ <=> trans-Hex-2-enoyl-[acp] + NADH + H+ (R04955, EC 1.3.1.9). Catalysed by enoyl-[acyl-carrier protein] reductase I: fabI; enoyl-[acyl-carrier protein] reductase II: IC614_11630. Alternatively: Hexanoyl-[acp] + NADP+ <=> trans-Hex-2-enoyl-[acp] + NADPH + H+ (R04956, EC 1.3.1.10). Catalysed by enoyl-[acyl-carrier protein] reductase I: fabI.
(9) Hexanoyl-[acp] + Malonyl-[acyl-carrier protein] <=> 3-Oxooctanoyl-[acp]. Hexanoyl-[acp] + Malonyl-[acyl-carrier protein] <=> 3-Oxooctanoyl-[acp] + CO2 + Acyl-carrier protein (R04957, EC 2.3.1.179). Catalysed by 3-oxoacyl-[acyl-carrier-protein] synthase II: fabF.
(10) 3-Oxooctanoyl-[acp] <=> (3R)-3-Hydroxyoctanoyl-[acyl-carrier protein]. (3R)-3-Hydroxyoctanoyl-[acyl-carrier protein] + NADP+ <=> 3-Oxooctanoyl-[acp] + NADPH + H+ (R04536, EC 1.1.1.100). Catalysed by 3-oxoacyl-[acyl-carrier protein] reductase: fabG.
(11) (3R)-3-Hydroxyoctanoyl-[acyl-carrier protein] <=> trans-Oct-2-enoyl-[acp]. (3R)-3-Hydroxyoctanoyl-[acyl-carrier protein] <=> trans-Oct-2-enoyl-[acp] + H2O (R04537, EC 4.2.1.59). Catalysed by 3-hydroxyacyl-[acyl-carrier-protein] dehydratase: fabZ.
(12) trans-Oct-2-enoyl-[acp] <=> Octanoyl-[acp]. Octanoyl-[acp] + NAD+ <=> trans-Oct-2-enoyl-[acp] + NADH + H+ (R04958, EC 1.3.1.9). Catalysed by enoyl-[acyl-carrier protein] reductase I: fabI; enoyl-[acyl-carrier protein] reductase II: IC614_11630. Alternatively: Octanoyl-[acp] + NADP+ <=> trans-Oct-2-enoyl-[acp] + NADPH + H+ (R04959, EC 1.3.1.10). Catalysed by enoyl-[acyl-carrier protein] reductase I: fabI.
(13) Octanoyl-[acp] + Malonyl-[acyl-carrier protein] <=> 3-Oxodecanoyl-[acp]. Octanoyl-[acp] + Malonyl-[acyl-carrier protein] <=> 3-Oxodecanoyl-[acp] + CO2 + Acyl-carrier protein (R04960, EC 2.3.1.179). Catalysed by 3-oxoacyl-[acyl-carrier-protein] synthase II: fabF.
(14) 3-Oxodecanoyl-[acp] <=> (3R)-3-Hydroxydecanoyl-[acyl-carrier protein]. (3R)-3-Hydroxydecanoyl-[acyl-carrier protein] + NADP+ <=> 3-Oxodecanoyl-[acp] + NADPH (R04534, EC 1.1.1.100). Catalysed by 3-oxoacyl-[acyl-carrier protein] reductase: fabG.
(15) (3R)-3-Hydroxydecanoyl-[acyl-carrier protein] <=> trans-Dec-2-enoyl-[acp]. (3R)-3-Hydroxydecanoyl-[acyl-carrier protein] <=> trans-Dec-2-enoyl-[acp] + H2O (R04535, EC 4.2.1.59). Catalysed by 3-hydroxyacyl-[acyl-carrier-protein] dehydratase: fabZ.
(16) trans-Dec-2-enoyl-[acp] <=> Decanoyl-[acp]. Decanoyl-[acp] + NAD+ <=> trans-Dec-2-enoyl-[acp] + NADH + H+ (R04961, EC 1.3.1.9). Catalysed by enoyl-[acyl-carrier protein] reductase I: fabI; enoyl-[acyl-carrier protein] reductase II: IC614_11630. Alternatively: Decanoyl-[acp] + NADP+ <=> trans-Dec-2-enoyl-[acp] + NADPH + H+ (R04962, EC 1.3.1.10). Catalysed by enoyl-[acyl-carrier protein] reductase I: fabI.
(17) Decanoyl-[acp] + Malonyl-[acyl-carrier protein] <=> 3-Oxododecanoyl-[acp]. Decanoyl-[acp] + Malonyl-[acyl-carrier protein] <=> 3-Oxododecanoyl-[acp] + CO2 + Acyl-carrier protein (R04963, EC 2.3.1.179). Catalysed by 3-oxoacyl-[acyl-carrier-protein] synthase II: fabF.
(18) 3-Oxododecanoyl-[acp] <=> (3R)-3-Hydroxydodecanoyl-[acyl-carrier protein]. (3R)-3-Hydroxydodecanoyl-[acyl-carrier protein] + NADP+ <=> 3-Oxododecanoyl-[acp] + NADPH + H+ (R04964, EC 1.1.1.100). Catalysed by 3-oxoacyl-[acyl-carrier protein] reductase: fabG.
(19) (3R)-3-Hydroxydodecanoyl-[acyl-carrier protein] <=> trans-Dodec-2-enoyl-[acp]. (3R)-3-Hydroxydodecanoyl-[acyl-carrier protein] <=> trans-Dodec-2-enoyl-[acp] + H2O (R04965, EC 4.2.1.59). Catalysed by 3-hydroxyacyl-[acyl-carrier-protein] dehydratase: fabZ.
(20) trans-Dodec-2-enoyl-[acp] <=> Dodecanoyl-[acyl-carrier protein]. Dodecanoyl-[acyl-carrier protein] + NAD+ <=> trans-Dodec-2-enoyl-[acp] + NADH + H+ (R04724, EC 1.3.1.9). Catalysed by enoyl-[acyl-carrier protein] reductase I: fabI; enoyl-[acyl-carrier protein] reductase II: IC614_11630. Alternatively: Dodecanoyl-[acyl-carrier protein] + NADP+ <=> trans-Dodec-2-enoyl-[acp] + NADPH + H+ (R04725, EC 1.3.1.10). Catalysed by enoyl-[acyl-carrier protein] reductase I: fabI.
(21) Dodecanoyl-[acyl-carrier protein] + Malonyl-[acyl-carrier protein] <=> 3-Oxotetradecanoyl-[acp]. Dodecanoyl-[acyl-carrier protein] + Malonyl-[acyl-carrier protein] <=> 3-Oxotetradecanoyl-[acp] + CO2 + Acyl-carrier protein (R04726, EC 2.3.1.179). Catalysed by 3-oxoacyl-[acyl-carrier-protein] synthase II: fabF.
(22) 3-Oxotetradecanoyl-[acp] <=> (3R)-3-Hydroxytetradecanoyl-[acyl-carrier protein]. (3R)-3-Hydroxytetradecanoyl-[acyl-carrier protein] + NADP+ <=> 3-Oxotetradecanoyl-[acp] + NADPH + H+ (R04566, EC 1.1.1.100). Catalysed by 3-oxoacyl-[acyl-carrier protein] reductase: fabG.
(23) (3R)-3-Hydroxytetradecanoyl-[acyl-carrier protein] <=> trans-Tetradec-2-enoyl-[acp]. (3R)-3-Hydroxytetradecanoyl-[acyl-carrier protein] <=> trans-Tetradec-2-enoyl-[acp] + H2O (R04568, EC 4.2.1.59). Catalysed by 3-hydroxyacyl-[acyl-carrier-protein] dehydratase: fabZ.
(24) trans-Tetradec-2-enoyl-[acp] <=> Tetradecanoyl-[acp]. Tetradecanoyl-[acp] + NAD+ <=> trans-Tetradec-2-enoyl-[acp] + NADH + H+ (R04966, EC 1.3.1.9). Catalysed by enoyl-[acyl-carrier protein] reductase I: fabI; enoyl-[acyl-carrier protein] reductase II: IC614_11630. Alternatively: Tetradecanoyl-[acp] + NADP+ <=> trans-Tetradec-2-enoyl-[acp] + NADPH + H+ (R04967, EC 1.3.1.10). Catalysed by enoyl-[acyl-carrier protein] reductase I: fabI.
(25) Tetradecanoyl-[acp] + Malonyl-[acyl-carrier protein] <=> 3-Oxohexadecanoyl-[acp]. Tetradecanoyl-[acp] + Malonyl-[acyl-carrier protein] <=> 3-Oxohexadecanoyl-[acp] + CO2 + Acyl-carrier protein (R04968, EC 2.3.1.179). Catalysed by 3-oxoacyl-[acyl-carrier-protein] synthase II: fabF.
(26) 3-Oxohexadecanoyl-[acp] <=> (3R)-3-Hydroxypalmitoyl-[acyl-carrier protein]. (3R)-3-Hydroxypalmitoyl-[acyl-carrier protein] + NADP+ <=> 3-Oxohexadecanoyl-[acp] + NADPH + H+ (R04543, EC 1.1.1.100). Catalysed by 3-oxoacyl-[acyl-carrier protein] reductase: fabG.
(27) (3R)-3-Hydroxypalmitoyl-[acyl-carrier protein] <=> trans-Hexadec-2-enoyl-[acp]. (3R)-3-Hydroxypalmitoyl-[acyl-carrier protein] <=> trans-Hexadec-2-enoyl-[acp] + H2O (R04544, EC 4.2.1.59). Catalysed by 3-hydroxyacyl-[acyl-carrier-protein] dehydratase: fabZ.
(28) trans-Hexadec-2-enoyl-[acp] <=> Hexadecanoyl-[acp]. Hexadecanoyl-[acp] + NAD+ <=> trans-Hexadec-2-enoyl-[acp] + NADH + H+ (R04969, EC 1.3.1.9). Catalysed by enoyl-[acyl-carrier protein] reductase I: fabI; enoyl-[acyl-carrier protein] reductase II: IC614_11630. Alternatively: Hexadecanoyl-[acp] + NADP+ <=> trans-Hexadec-2-enoyl-[acp] + NADPH + H+ (R04970, EC 1.3.1.10). Catalysed by enoyl-[acyl-carrier protein] reductase I: fabI.

## Reaction sequence 2 (genes listed for only part of it)
(1) Palmitoyl-CoA <=> trans-Hexadec-2-enoyl-CoA. Palmitoyl-CoA + FAD <=> trans-Hexadec-2-enoyl-CoA + FADH2 (R01279, EC 1.3.8.7). Catalysed by acyl-CoA dehydrogenase: IC614_12210, IC614_12215.
(2) trans-Hexadec-2-enoyl-CoA <=> (S)-3-Hydroxyhexadecanoyl-CoA. (S)-3-Hydroxyhexadecanoyl-CoA <=> trans-Hexadec-2-enoyl-CoA + H2O (R04738, EC 4.2.1.17). Catalysed by enoyl-CoA hydratase: IC614_05500.
(3) (S)-3-Hydroxyhexadecanoyl-CoA <=> 3-Oxopalmitoyl-CoA. (S)-3-Hydroxyhexadecanoyl-CoA + NAD+ <=> 3-Oxopalmitoyl-CoA + NADH + H+ (R04737, EC 1.1.1.35). Catalysed by 3-hydroxyacyl-CoA dehydrogenase: IC614_12195.
(4) 3-Oxopalmitoyl-CoA <=> Tetradecanoyl-CoA + Acetyl-CoA. Reaction R03991. No gene is listed for this step.
(5) Tetradecanoyl-CoA <=> trans-Tetradec-2-enoyl-CoA. Tetradecanoyl-CoA + FAD <=> trans-Tetradec-2-enoyl-CoA + FADH2 (R03990, EC 1.3.8.7). Catalysed by acyl-CoA dehydrogenase: IC614_12210, IC614_12215.
(6) trans-Tetradec-2-enoyl-CoA <=> (S)-3-Hydroxytetradecanoyl-CoA. (S)-3-Hydroxytetradecanoyl-CoA <=> trans-Tetradec-2-enoyl-CoA + H2O (R04740, EC 4.2.1.17). Catalysed by enoyl-CoA hydratase: IC614_05500.
(7) (S)-3-Hydroxytetradecanoyl-CoA <=> 3-Oxotetradecanoyl-CoA. (S)-3-Hydroxytetradecanoyl-CoA + NAD+ <=> 3-Oxotetradecanoyl-CoA + NADH (R04739, EC 1.1.1.35). Catalysed by 3-hydroxyacyl-CoA dehydrogenase: IC614_12195.
(8) 3-Oxotetradecanoyl-CoA <=> Lauroyl-CoA + Acetyl-CoA. Reaction R03858. No gene is listed for this step.
(9) Lauroyl-CoA <=> 2-trans-Dodecenoyl-CoA. Lauroyl-CoA + FAD <=> 2-trans-Dodecenoyl-CoA + FADH2 (R03857, EC 1.3.8.7). Catalysed by acyl-CoA dehydrogenase: IC614_12210, IC614_12215.
(10) 2-trans-Dodecenoyl-CoA <=> (S)-3-Hydroxydodecanoyl-CoA. (S)-3-Hydroxydodecanoyl-CoA <=> 2-trans-Dodecenoyl-CoA + H2O (R04170, EC 4.2.1.17). Catalysed by enoyl-CoA hydratase: IC614_05500.
(11) (S)-3-Hydroxydodecanoyl-CoA <=> 3-Oxododecanoyl-CoA. (S)-3-Hydroxydodecanoyl-CoA + NAD+ <=> 3-Oxododecanoyl-CoA + NADH + H+ (R04741, EC 1.1.1.35). Catalysed by 3-hydroxyacyl-CoA dehydrogenase: IC614_12195.
(12) 3-Oxododecanoyl-CoA <=> Decanoyl-CoA + Acetyl-CoA. Reaction R04742. No gene is listed for this step.
(13) Decanoyl-CoA <=> trans-Dec-2-enoyl-CoA. Decanoyl-CoA + FAD <=> trans-Dec-2-enoyl-CoA + FADH2 (R04754, EC 1.3.8.7). Catalysed by acyl-CoA dehydrogenase: IC614_12210, IC614_12215.
(14) trans-Dec-2-enoyl-CoA <=> (S)-Hydroxydecanoyl-CoA. (S)-Hydroxydecanoyl-CoA <=> trans-Dec-2-enoyl-CoA + H2O (R04744, EC 4.2.1.17). Catalysed by enoyl-CoA hydratase: IC614_05500.
(15) (S)-Hydroxydecanoyl-CoA <=> 3-Oxodecanoyl-CoA. (S)-Hydroxydecanoyl-CoA + NAD+ <=> 3-Oxodecanoyl-CoA + NADH + H+ (R04743, EC 1.1.1.35). Catalysed by 3-hydroxyacyl-CoA dehydrogenase: IC614_12195.
(16) 3-Oxodecanoyl-CoA <=> Octanoyl-CoA + Acetyl-CoA. Reaction R03778. No gene is listed for this step.
(17) Octanoyl-CoA <=> trans-Oct-2-enoyl-CoA. Octanoyl-CoA + FAD <=> trans-Oct-2-enoyl-CoA + FADH2 (R03777, EC 1.3.8.7). Catalysed by acyl-CoA dehydrogenase: IC614_12210, IC614_12215.
(18) trans-Oct-2-enoyl-CoA <=> (S)-3-Hydroxyoctanoyl-CoA. (S)-3-Hydroxyoctanoyl-CoA <=> trans-Oct-2-enoyl-CoA + H2O (R04746, EC 4.2.1.17). Catalysed by enoyl-CoA hydratase: IC614_05500.
(19) (S)-3-Hydroxyoctanoyl-CoA <=> 3-Oxooctanoyl-CoA. (S)-3-Hydroxyoctanoyl-CoA + NAD+ <=> 3-Oxooctanoyl-CoA + NADH + H+ (R04745, EC 1.1.1.35). Catalysed by 3-hydroxyacyl-CoA dehydrogenase: IC614_12195.
(20) 3-Oxooctanoyl-CoA <=> Hexanoyl-CoA + Acetyl-CoA. Reaction R04747. No gene is listed for this step.
(21) Hexanoyl-CoA <=> trans-Hex-2-enoyl-CoA. Hexanoyl-CoA + FAD <=> trans-Hex-2-enoyl-CoA + FADH2 (R04751, EC 1.3.8.7). Catalysed by acyl-CoA dehydrogenase: IC614_12210, IC614_12215.
(22) trans-Hex-2-enoyl-CoA <=> (S)-Hydroxyhexanoyl-CoA. (S)-Hydroxyhexanoyl-CoA <=> trans-Hex-2-enoyl-CoA + H2O (R04749, EC 4.2.1.17). Catalysed by enoyl-CoA hydratase: IC614_05500.
(23) (S)-Hydroxyhexanoyl-CoA <=> 3-Oxohexanoyl-CoA. (S)-Hydroxyhexanoyl-CoA + NAD+ <=> 3-Oxohexanoyl-CoA + NADH + H+ (R04748, EC 1.1.1.35). Catalysed by 3-hydroxyacyl-CoA dehydrogenase: IC614_12195.
(24) 3-Oxohexanoyl-CoA <=> Butanoyl-CoA + Acetyl-CoA. Acetyl-CoA + Butanoyl-CoA <=> CoA + 3-Oxohexanoyl-CoA (R01177, EC 2.3.1.9). Catalysed by acetyl-CoA C-acetyltransferase: IC614_05370, IC614_06400.
(25) Butanoyl-CoA <=> Crotonoyl-CoA. Butanoyl-CoA + FAD <=> FADH2 + Crotonoyl-CoA (R01175, EC 1.3.8.7). Catalysed by acyl-CoA dehydrogenase: IC614_12210, IC614_12215.
(26) Crotonoyl-CoA <=> (S)-3-Hydroxybutanoyl-CoA. (S)-3-Hydroxybutanoyl-CoA <=> Crotonoyl-CoA + H2O (R03026, EC 4.2.1.17). Catalysed by enoyl-CoA hydratase: IC614_05500.
(27) (S)-3-Hydroxybutanoyl-CoA <=> Acetoacetyl-CoA. (S)-3-Hydroxybutanoyl-CoA + NAD+ <=> Acetoacetyl-CoA + NADH + H+ (R01975, EC 1.1.1.35). Catalysed by 3-hydroxyacyl-CoA dehydrogenase: IC614_12195.
(28) Acetoacetyl-CoA <=> Acetyl-CoA. 2 Acetyl-CoA <=> CoA + Acetoacetyl-CoA (R00238, EC 2.3.1.9). Catalysed by acetyl-CoA C-acetyltransferase: IC614_05370, IC614_06400.

## Reaction sequence 3
(1) Acetyl-CoA + Oxaloacetate <=> Citrate. Citrate + CoA <=> Acetyl-CoA + H2O + Oxaloacetate (R00351, EC 2.3.3.1). Catalysed by citrate synthase: IC614_02685.
(2) Citrate <=> Isocitrate. Citrate <=> cis-Aconitate + H2O (R01325, EC 4.2.1.3). Catalysed by aconitate hydratase: acnA (IC614_07965). Then: Isocitrate <=> cis-Aconitate + H2O (R01900, EC 4.2.1.3). Catalysed by aconitate hydratase: acnA. Alternatively: Citrate <=> Isocitrate (R01324, EC 4.2.1.3). Catalysed by aconitate hydratase: acnA.
(3) Isocitrate <=> 2-Oxoglutarate. Isocitrate + NADP+ <=> Oxalosuccinate + NADPH + H+ (R01899, EC 1.1.1.42). Catalysed by isocitrate dehydrogenase: IC614_03815. Then: Oxalosuccinate <=> 2-Oxoglutarate + CO2 (R00268, EC 1.1.1.42). Catalysed by isocitrate dehydrogenase: IC614_03815. Alternatively: Isocitrate + NADP+ <=> 2-Oxoglutarate + CO2 + NADPH + H+ (R00267, EC 1.1.1.42). Catalysed by isocitrate dehydrogenase: IC614_03815.
(4) 2-Oxoglutarate + Enzyme N6-(lipoyl)lysine => [Dihydrolipoyllysine-residue succinyltransferase] S-succinyldihydrolipoyllysine. 2-Oxoglutarate + Thiamin diphosphate <=> 3-Carboxy-1-hydroxypropyl-ThPP + CO2 (R00621, EC 1.2.4.2). Catalysed by 2-oxoglutarate dehydrogenase E1 component: IC614_07170. Then: 3-Carboxy-1-hydroxypropyl-ThPP + Enzyme N6-(lipoyl)lysine <=> [Dihydrolipoyllysine-residue succinyltransferase] S-succinyldihydrolipoyllysine + Thiamin diphosphate (R03316, EC 1.2.4.2). Catalysed by 2-oxoglutarate dehydrogenase E1 component: IC614_07170. Alternatively: 2-Oxoglutarate + Enzyme N6-(lipoyl)lysine <=> [Dihydrolipoyllysine-residue succinyltransferase] S-succinyldihydrolipoyllysine + CO2 (R01700, EC 1.2.4.2). Catalysed by 2-oxoglutarate dehydrogenase E1 component: IC614_07170.
(5) [Dihydrolipoyllysine-residue succinyltransferase] S-succinyldihydrolipoyllysine => Succinyl-CoA + Enzyme N6-(dihydrolipoyl)lysine. Succinyl-CoA + Enzyme N6-(dihydrolipoyl)lysine <=> CoA + [Dihydrolipoyllysine-residue succinyltransferase] S-succinyldihydrolipoyllysine (R02570, EC 2.3.1.61). Catalysed by 2-oxoglutarate dehydrogenase E2 component (dihydrolipoamide succinyltransferase): IC614_01375, odhB (IC614_07165).
(6) Enzyme N6-(dihydrolipoyl)lysine <=> Enzyme N6-(lipoyl)lysine. Enzyme N6-(dihydrolipoyl)lysine + NAD+ <=> Enzyme N6-(lipoyl)lysine + NADH + H+ (R07618, EC 1.8.1.4). Catalysed by dihydrolipoyl dehydrogenase: lpdA (IC614_07030), lpdA (IC614_07160).
Alternative to steps 4-5: 2-Oxoglutarate <=> Succinyl-CoA. 2 Reduced ferredoxin + Succinyl-CoA + CO2 + 2 H+ <=> 2 Oxidized ferredoxin + 2-Oxoglutarate + CoA (R01197, EC 1.2.7.11, 1.2.7.3). Catalysed by 2-oxoglutarate/2-oxoacid ferredoxin oxidoreductase subunit alpha: IC614_01880; 2-oxoglutarate/2-oxoacid ferredoxin oxidoreductase subunit beta: IC614_01885.
(7) Succinyl-CoA <=> Succinate. ATP + Succinate + CoA <=> ADP + Orthophosphate + Succinyl-CoA (R00405, EC 6.2.1.5). Catalysed by succinyl-CoA synthetase alpha subunit: sucD (IC614_07175); succinyl-CoA synthetase beta subunit: sucC (IC614_08955). Alternatively: Succinyl-CoA + Acetate <=> Acetyl-CoA + Succinate (R10343, EC 2.8.3.18). Catalysed by succinyl-CoA:acetate CoA-transferase: IC614_11730.
(8) Succinate <=> Fumarate. Quinone + Succinate <=> Hydroquinone + Fumarate (R02164, EC 1.3.5.1). Catalysed by succinate dehydrogenase flavoprotein subunit: IC614_07220; succinate dehydrogenase iron-sulfur subunit: IC614_07200; succinate dehydrogenase cytochrome b subunit: sdhC (IC614_07230); succinate dehydrogenase membrane anchor subunit: sdhD (IC614_07225).
(9) Fumarate <=> (S)-Malate. (S)-Malate <=> Fumarate + H2O (R01082, EC 4.2.1.2). Catalysed by fumarate hydratase, class I: IC614_07575; fumarate hydratase, class II: fumC (IC614_11170).
(10) (S)-Malate <=> Oxaloacetate. (S)-Malate + NAD+ <=> Oxaloacetate + NADH + H+ (R00342, EC 1.1.1.37). Catalysed by malate dehydrogenase: mdh (IC614_07185).

## Reaction sequence 4
(1) 5-Phospho-alpha-D-ribose 1-diphosphate + L-Glutamine <=> 5-Phosphoribosylamine. 5-Phosphoribosylamine + Diphosphate + L-Glutamate <=> L-Glutamine + 5-Phospho-alpha-D-ribose 1-diphosphate + H2O (R01072, EC 2.4.2.14). Catalysed by amidophosphoribosyltransferase: IC614_01915.
(2) 5-Phosphoribosylamine <=> 5'-Phosphoribosylglycinamide. ATP + 5-Phosphoribosylamine + Glycine <=> ADP + Orthophosphate + 5'-Phosphoribosylglycinamide (R04144, EC 6.3.4.13). Catalysed by phosphoribosylamine---glycine ligase: purD (IC614_10305).
(3) 5'-Phosphoribosylglycinamide <=> 5'-Phosphoribosyl-N-formylglycinamide. 10-Formyltetrahydrofolate + 5'-Phosphoribosylglycinamide <=> Tetrahydrofolate + 5'-Phosphoribosyl-N-formylglycinamide (R04325, EC 2.1.2.2). Catalysed by phosphoribosylglycinamide formyltransferase 1: IC614_03425. Alternatively: Formate + ATP + 5'-Phosphoribosylglycinamide <=> ADP + Orthophosphate + 5'-Phosphoribosyl-N-formylglycinamide (R06974, EC 6.3.1.21). Catalysed by phosphoribosylglycinamide formyltransferase 2: purT (IC614_05535).
(4) 5'-Phosphoribosyl-N-formylglycinamide <=> 2-(Formamido)-N1-(5'-phosphoribosyl)acetamidine. ATP + 5'-Phosphoribosyl-N-formylglycinamide + L-Glutamine + H2O <=> ADP + Orthophosphate + 2-(Formamido)-N1-(5'-phosphoribosyl)acetamidine + L-Glutamate (R04463, EC 6.3.5.3). Catalysed by phosphoribosylformylglycinamidine synthase subunit PurS: purS (IC614_00040); phosphoribosylformylglycinamidine synthase subunit PurQ / glutaminase: purQ (IC614_00035); phosphoribosylformylglycinamidine synthase subunit PurL: purL (IC614_06745).
(5) 2-(Formamido)-N1-(5'-phosphoribosyl)acetamidine <=> Aminoimidazole ribotide. ATP + 2-(Formamido)-N1-(5'-phosphoribosyl)acetamidine <=> ADP + Orthophosphate + Aminoimidazole ribotide (R04208, EC 6.3.3.1). Catalysed by phosphoribosylformylglycinamidine cyclo-ligase: IC614_03430.
(6) Aminoimidazole ribotide <=> 5-Carboxyamino-1-(5-phospho-D-ribosyl)imidazole. ATP + Aminoimidazole ribotide + HCO3- <=> ADP + Orthophosphate + 5-Carboxyamino-1-(5-phospho-D-ribosyl)imidazole (R07404, EC 6.3.4.18). Catalysed by 5-(carboxyamino)imidazole ribonucleotide synthase: IC614_10335.
(7) 5-Carboxyamino-1-(5-phospho-D-ribosyl)imidazole <=> 1-(5-Phospho-D-ribosyl)-5-amino-4-imidazolecarboxylate (R07405, EC 5.4.99.18). Catalysed by 5-(carboxyamino)imidazole ribonucleotide mutase: purE (IC614_10340).
(8) 1-(5-Phospho-D-ribosyl)-5-amino-4-imidazolecarboxylate <=> 1-(5'-Phosphoribosyl)-5-amino-4-(N-succinocarboxamide)-imidazole. ATP + 1-(5-Phospho-D-ribosyl)-5-amino-4-imidazolecarboxylate + L-Aspartate <=> ADP + Orthophosphate + 1-(5'-Phosphoribosyl)-5-amino-4-(N-succinocarboxamide)-imidazole (R04591, EC 6.3.2.6). Catalysed by phosphoribosylaminoimidazole-succinocarboxamide synthase: IC614_06495.
(9) 1-(5'-Phosphoribosyl)-5-amino-4-(N-succinocarboxamide)-imidazole <=> 1-(5'-Phosphoribosyl)-5-amino-4-imidazolecarboxamide. 1-(5'-Phosphoribosyl)-5-amino-4-(N-succinocarboxamide)-imidazole <=> Fumarate + 1-(5'-Phosphoribosyl)-5-amino-4-imidazolecarboxamide (R04559, EC 4.3.2.2). Catalysed by adenylosuccinate lyase: IC614_01300.
(10) 1-(5'-Phosphoribosyl)-5-amino-4-imidazolecarboxamide <=> 1-(5'-Phosphoribosyl)-5-formamido-4-imidazolecarboxamide. 10-Formyltetrahydrofolate + 1-(5'-Phosphoribosyl)-5-amino-4-imidazolecarboxamide <=> Tetrahydrofolate + 1-(5'-Phosphoribosyl)-5-formamido-4-imidazolecarboxamide (R04560, EC 2.1.2.3). Catalysed by phosphoribosylaminoimidazolecarboxamide formyltransferase / IMP cyclohydrolase: purH (IC614_09160).
(11) 1-(5'-Phosphoribosyl)-5-formamido-4-imidazolecarboxamide <=> IMP. IMP + H2O <=> 1-(5'-Phosphoribosyl)-5-formamido-4-imidazolecarboxamide (R01127, EC 3.5.4.10). Catalysed by phosphoribosylaminoimidazolecarboxamide formyltransferase / IMP cyclohydrolase: purH.

## Reaction sequence 5
(1) alpha-D-Glucose <=> alpha-D-Glucose 6-phosphate. ATP + alpha-D-Glucose <=> ADP + alpha-D-Glucose 6-phosphate (R01786, EC 2.7.1.2). Catalysed by glucokinase: glk (IC614_06270).
(2) alpha-D-Glucose 6-phosphate <=> D-Fructose 6-phosphate (R13199, EC 5.3.1.9). Catalysed by glucose-6-phosphate isomerase: pgi (IC614_06060).
(3) D-Fructose 6-phosphate <=> D-Fructose 1,6-bisphosphate. ATP + D-Fructose 6-phosphate <=> ADP + D-Fructose 1,6-bisphosphate (R00756, EC 2.7.1.11). Catalysed by ATP-dependent phosphofructokinase / diphosphate-dependent phosphofructokinase: IC614_09470.
(4) D-Fructose 1,6-bisphosphate <=> Glycerone phosphate + D-Glyceraldehyde 3-phosphate (R01068, EC 4.1.2.13). Catalysed by fructose-bisphosphate aldolase, class I: IC614_02510.
(5) Glycerone phosphate <=> D-Glyceraldehyde 3-phosphate. D-Glyceraldehyde 3-phosphate <=> Glycerone phosphate (R01015, EC 5.3.1.1). Catalysed by triosephosphate isomerase (TIM): IC614_04635.
(6) D-Glyceraldehyde 3-phosphate <=> 3-Phospho-D-glyceroyl phosphate. D-Glyceraldehyde 3-phosphate + Orthophosphate + NAD+ <=> 3-Phospho-D-glyceroyl phosphate + NADH + H+ (R01061, EC 1.2.1.12). Catalysed by glyceraldehyde 3-phosphate dehydrogenase (phosphorylating): gap (IC614_02500).
(7) 3-Phospho-D-glyceroyl phosphate <=> 3-Phospho-D-glycerate. ATP + 3-Phospho-D-glycerate <=> ADP + 3-Phospho-D-glyceroyl phosphate (R01512, EC 2.7.2.3). Catalysed by phosphoglycerate kinase: IC614_02505.
(8) 3-Phospho-D-glycerate <=> 2-Phospho-D-glycerate. 2-Phospho-D-glycerate <=> 3-Phospho-D-glycerate (R01518, EC 5.4.2.11). Catalysed by 2,3-bisphosphoglycerate-dependent phosphoglycerate mutase: gpmA (IC614_10345).
(9) 2-Phospho-D-glycerate <=> Phosphoenolpyruvate. 2-Phospho-D-glycerate <=> Phosphoenolpyruvate + H2O (R00658, EC 4.2.1.11). Catalysed by enolase 1/2/3: eno (IC614_03890).
(10) Phosphoenolpyruvate <=> Pyruvate. ATP + Pyruvate <=> ADP + Phosphoenolpyruvate (R00200, EC 2.7.1.40). Catalysed by pyruvate kinase: pyk (IC614_10385).

## Reaction sequence 6
(1) L-Aspartate <=> 4-Phospho-L-aspartate. ATP + L-Aspartate <=> ADP + 4-Phospho-L-aspartate (R00480, EC 2.7.2.4). Catalysed by aspartate kinase: IC614_11635.
(2) 4-Phospho-L-aspartate <=> L-Aspartate 4-semialdehyde. L-Aspartate 4-semialdehyde + Orthophosphate + NADP+ <=> 4-Phospho-L-aspartate + NADPH + H+ (R02291, EC 1.2.1.11). Catalysed by aspartate-semialdehyde dehydrogenase: IC614_04170.
(3) L-Aspartate 4-semialdehyde <=> (2S,4S)-4-Hydroxy-2,3,4,5-tetrahydrodipicolinate. L-Aspartate 4-semialdehyde + Pyruvate <=> (2S,4S)-4-Hydroxy-2,3,4,5-tetrahydrodipicolinate + H2O (R10147, EC 4.3.3.7). Catalysed by 4-hydroxy-tetrahydrodipicolinate synthase: IC614_03475.
(4) (2S,4S)-4-Hydroxy-2,3,4,5-tetrahydrodipicolinate <=> 2,3,4,5-Tetrahydrodipicolinate. 2,3,4,5-Tetrahydrodipicolinate + NAD+ + H2O <=> (2S,4S)-4-Hydroxy-2,3,4,5-tetrahydrodipicolinate + NADH + H+ (R04198, EC 1.17.1.8). Catalysed by 4-hydroxy-tetrahydrodipicolinate reductase: IC614_06090. Alternatively: 2,3,4,5-Tetrahydrodipicolinate + NADP+ + H2O <=> (2S,4S)-4-Hydroxy-2,3,4,5-tetrahydrodipicolinate + NADPH + H+ (R04199, EC 1.17.1.8). Catalysed by 4-hydroxy-tetrahydrodipicolinate reductase: IC614_06090.
(5) 2,3,4,5-Tetrahydrodipicolinate <=> N-Succinyl-2-L-amino-6-oxoheptanedioate. Succinyl-CoA + 2,3,4,5-Tetrahydrodipicolinate + H2O <=> CoA + N-Succinyl-2-L-amino-6-oxoheptanedioate (R04365, EC 2.3.1.117). Catalysed by 2,3,4,5-tetrahydropyridine-2,6-dicarboxylate N-succinyltransferase: dapD (IC614_09935).
(6) N-Succinyl-2-L-amino-6-oxoheptanedioate <=> N-Succinyl-LL-2,6-diaminoheptanedioate. N-Succinyl-LL-2,6-diaminoheptanedioate + 2-Oxoglutarate <=> N-Succinyl-2-L-amino-6-oxoheptanedioate + L-Glutamate (R04475, EC 2.6.1.17). Catalysed by acetylornithine/N-succinyldiaminopimelate aminotransferase: IC614_05270.
(7) N-Succinyl-LL-2,6-diaminoheptanedioate <=> LL-2,6-Diaminoheptanedioate. N-Succinyl-LL-2,6-diaminoheptanedioate + H2O <=> Succinate + LL-2,6-Diaminoheptanedioate (R02734, EC 3.5.1.18). Catalysed by succinyl-diaminopimelate desuccinylase: dapE (IC614_02375).
(8) LL-2,6-Diaminoheptanedioate <=> meso-2,6-Diaminoheptanedioate (R02735, EC 5.1.1.7). Catalysed by diaminopimelate epimerase: IC614_04225.
(9) meso-2,6-Diaminoheptanedioate <=> L-Lysine. meso-2,6-Diaminoheptanedioate <=> L-Lysine + CO2 (R00451, EC 4.1.1.20). Catalysed by diaminopimelate decarboxylase: lysA (IC614_01385), IC614_03270.

## Reaction sequence 7
(1) ADP <=> dADP. dADP + Thioredoxin disulfide + H2O <=> Thioredoxin + ADP (R02017, EC 1.17.4.1). Catalysed by ribonucleoside-diphosphate reductase alpha chain: IC614_07590; ribonucleoside-diphosphate reductase beta chain: IC614_07615.
(2) dADP <=> dATP. ATP + dADP <=> ADP + dATP (R01137, EC 2.7.4.6). Catalysed by nucleoside-diphosphate kinase: ndk (IC614_03420).
(3) New starting compound: GDP <=> dGDP. dGDP + Thioredoxin disulfide + H2O <=> GDP + Thioredoxin (R02019, EC 1.17.4.1). Catalysed by ribonucleoside-diphosphate reductase alpha chain: IC614_07590; ribonucleoside-diphosphate reductase beta chain: IC614_07615.
(4) dGDP <=> dGTP. ATP + dGDP <=> ADP + dGTP (R01857, EC 2.7.4.6). Catalysed by nucleoside-diphosphate kinase: ndk.
(5) New starting compound: CDP <=> dCDP. dCDP + Thioredoxin disulfide + H2O <=> Thioredoxin + CDP (R02024, EC 1.17.4.1). Catalysed by ribonucleoside-diphosphate reductase alpha chain: IC614_07590; ribonucleoside-diphosphate reductase beta chain: IC614_07615.
(6) dCDP <=> dCTP. ATP + dCDP <=> ADP + dCTP (R02326, EC 2.7.4.6). Catalysed by nucleoside-diphosphate kinase: ndk.
(7) New starting compound: UDP <=> dUDP. dUDP + Thioredoxin disulfide + H2O <=> Thioredoxin + UDP (R02018, EC 1.17.4.1). Catalysed by ribonucleoside-diphosphate reductase alpha chain: IC614_07590; ribonucleoside-diphosphate reductase beta chain: IC614_07615.
(8) dUDP <=> dUTP. ATP + dUDP <=> ADP + dUTP (R02331, EC 2.7.4.6). Catalysed by nucleoside-diphosphate kinase: ndk.

## Reaction sequence 8
(1) Oxaloacetate <=> Phosphoenolpyruvate. ATP + Oxaloacetate <=> ADP + Phosphoenolpyruvate + CO2 (R00341, EC 4.1.1.49). Catalysed by phosphoenolpyruvate carboxykinase (ATP): IC614_03345.
(2) Phosphoenolpyruvate <=> 2-Phospho-D-glycerate. Reaction R00658 (eno), as in step 9 of reaction sequence 5.
(3) 2-Phospho-D-glycerate <=> 3-Phospho-D-glycerate. Reaction R01518 (gpmA), as in step 8 of reaction sequence 5.
(4) 3-Phospho-D-glycerate <=> 3-Phospho-D-glyceroyl phosphate. Reaction R01512 (IC614_02505), as in step 7 of reaction sequence 5.
(5) 3-Phospho-D-glyceroyl phosphate <=> D-Glyceraldehyde 3-phosphate. Reaction R01061 (gap), as in step 6 of reaction sequence 5.
(6) D-Glyceraldehyde 3-phosphate <=> Glycerone phosphate. Reaction R01015 (IC614_04635), as in step 5 of reaction sequence 5.
(7) Glycerone phosphate + D-Glyceraldehyde 3-phosphate <=> D-Fructose 1,6-bisphosphate. Reaction R01068 (IC614_02510), as in step 4 of reaction sequence 5.
(8) D-Fructose 1,6-bisphosphate <=> D-Fructose 6-phosphate. D-Fructose 1,6-bisphosphate + H2O <=> D-Fructose 6-phosphate + Orthophosphate (R00762, EC 3.1.3.11). Catalysed by fructose-1,6-bisphosphatase II / sedoheptulose-1,7-bisphosphatase: glpX (IC614_11525).

## Reaction sequence 9
(1) Phosphoenolpyruvate + D-Erythrose 4-phosphate <=> 2-Dehydro-3-deoxy-D-arabino-heptonate 7-phosphate. Phosphoenolpyruvate + D-Erythrose 4-phosphate + H2O <=> 2-Dehydro-3-deoxy-D-arabino-heptonate 7-phosphate + Orthophosphate (R01826, EC 2.5.1.54). Catalysed by 3-deoxy-7-phosphoheptulonate synthase: IC614_01495; 3-deoxy-7-phosphoheptulonate synthase: aroF (IC614_08225).
(2) 2-Dehydro-3-deoxy-D-arabino-heptonate 7-phosphate <=> 3-Dehydroquinate. 2-Dehydro-3-deoxy-D-arabino-heptonate 7-phosphate <=> 3-Dehydroquinate + Orthophosphate (R03083, EC 4.2.3.4). Catalysed by 3-dehydroquinate synthase: IC614_05130.
(3) 3-Dehydroquinate <=> 3-Dehydroshikimate. 3-Dehydroquinate <=> 3-Dehydroshikimate + H2O (R03084, EC 4.2.1.10). Catalysed by 3-dehydroquinate dehydratase II: aroQ (IC614_00735).
(4) 3-Dehydroshikimate <=> Shikimate. Shikimate + NADP+ <=> 3-Dehydroshikimate + NADPH + H+ (R02413, EC 1.1.1.25). Catalysed by shikimate dehydrogenase: IC614_09395.
(5) Shikimate <=> Shikimate 3-phosphate. ATP + Shikimate <=> ADP + Shikimate 3-phosphate (R02412, EC 2.7.1.71). Catalysed by shikimate kinase: IC614_05125.
(6) Shikimate 3-phosphate <=> 5-O-(1-Carboxyvinyl)-3-phosphoshikimate. Phosphoenolpyruvate + Shikimate 3-phosphate <=> Orthophosphate + 5-O-(1-Carboxyvinyl)-3-phosphoshikimate (R03460, EC 2.5.1.19). Catalysed by 3-phosphoshikimate 1-carboxyvinyltransferase: aroA (IC614_00895).

Name of this pathway: Metabolic pathways - Allosphingosinicella flava
KEGG pathway sflv01100
Class: Pathway map
